One subsystem of AGORA2 Bacillus thuringiensis serovar pulsiensis BGSC 4CC1, a genome-scale metabolic model of Bacillus thuringiensis serovar pulsiensis BGSC 4CC1, version 2.01: 10 reactions and 13 genes.

reaction | equation | compartment | EC | gene rule | PMID
glutamate-1-semialdehyde aminotransferase | L-Glutamate 1-semialdehyde <=> 5-Amino-4-oxopentanoate | cytosol | 5.4.3.8 | BTHUR0012_RS22175 or BTHUR0012_RS02495 | -
Porphobilinogen Synthase | 2 5-Amino-4-oxopentanoate => 2 H2O + H+ + Porphobilinogen | cytosol | 4.2.1.24 | BTHUR0012_RS22170 | -
Hydroxymethylbilane Synthase | H2O + 4 Porphobilinogen => Hydroxymethylbilane + 4 Ammonium | cytosol | 2.5.1.61, 4.3.1.8 | BTHUR0012_RS22160 | -
Uroporphyrinogen-Iii Synthase | Hydroxymethylbilane => H2O + Uroporphyrinogen III | cytosol | 4.2.1.75 | BTHUR0012_RS22165 or BTHUR0012_RS10330 | -
Uroporphyrinogen Decarboxylase (Uroporphyrinogen Iii) | 4 H+ + Uroporphyrinogen III => 4 CO2 + Coproporphyrinogen III | cytosol | 4.1.1.37 | BTHUR0012_RS05270 | -
Coproporphyrinogen Oxidase (O2 Required) | Coproporphyrinogen III + 2 H+ + O2 => 2 CO2 + 2 H2O + Protoporphyrinogen IX | cytosol | 1.3.3.3 | BTHUR0012_RS21400 | -
protoporphyrin hydrolase | 3 O2 + 2 Protoporphyrinogen IX => 6 H2O + 2 Protoporphyrin | cytosol | 1.3.3.4 | BTHUR0012_RS11545 or BTHUR0012_RS05280 | -
Ferrochelatase, Cytosol | Fe2+ + Protoporphyrin => 2 H+ + Protoheme | cytosol | - | BTHUR0012_RS05275 or BTHUR0012_RS05665 | -
Heme O synthase | Farnesyl diphosphate + H2O + Protoheme => Heme O + Diphosphate | cytosol | 2.5.1.- | BTHUR0012_RS18870 | -
uroporphyrinogen decarboxylase (uroporphyrinogen I) | UroporphyrinogenI + 4 H+ => 4 CO2 + Coproporphyrinogen I | cytosol | 4.1.1.37 | BTHUR0012_RS05270 | -

Subsystem: Heme synthesis